MAGs_co_9042 (ParkinsonLab/ChickenGIT_modeling): 3-chlorocatechol degradation II (ortho)
Organism: an organism or community that the file does not name
3 reactions and 1 gene.

reaction | equation | compartment | EC | gene rule | PMID
rxn02141_c0: 3-oxoadipate:NAD+ oxidoreductase | H+ + NADH + Maleylacetate -> NAD + 3-Oxoadipate | cytosol | 1.3.1.32 | MAGs_co_9042_fna4_60698_59274 | -
rxn02142_c0: 3-oxoadipate:NADP+ oxidoreductase | H+ + NADPH + Maleylacetate -> NADP + 3-Oxoadipate | cytosol | 1.3.1.32 | MAGs_co_9042_fna4_60698_59274 | -
rxn16086_c0: maleylacetate reductase | H+ + NADH + 5-Methylmaleylacetate -> NAD + 2-Methyl-3-oxoadipate | cytosol | 1.3.1.32 | MAGs_co_9042_fna4_60698_59274 | -